A KEGG organism pathway
Organism: Allofrancisella inopinata (Prokaryotes > Bacteria > other Gammaproteobacteria > Allofrancisella)
The steps and any description are KEGG's general ones. This genome's genes are matched to them by orthology.

Reaction sequence 1
1. D-Fructose 6-phosphate + D-Glyceraldehyde 3-phosphate <=> D-Erythrose 4-phosphate + D-Xylulose 5-phosphate (R01067, EC 2.2.1.1). Catalysed by transketolase: tkt (E4K63_02035).
2. D-Erythrose 4-phosphate + D-Fructose 6-phosphate <=> Sedoheptulose 7-phosphate + D-Glyceraldehyde 3-phosphate. Sedoheptulose 7-phosphate + D-Glyceraldehyde 3-phosphate <=> D-Erythrose 4-phosphate + D-Fructose 6-phosphate (R08575, EC 2.2.1.2). Catalysed by transaldolase: tal (E4K63_04045).
3. Sedoheptulose 7-phosphate + D-Glyceraldehyde 3-phosphate <=> D-Ribose 5-phosphate + D-Xylulose 5-phosphate (R01641, EC 2.2.1.1). Catalysed by transketolase: tkt.
4. D-Xylulose 5-phosphate <=> D-Ribulose 5-phosphate. D-Ribulose 5-phosphate <=> D-Xylulose 5-phosphate (R01529, EC 5.1.3.1). Catalysed by ribulose-phosphate 3-epimerase: rpe (E4K63_03100).
5. D-Ribulose 5-phosphate <=> D-Ribose 5-phosphate. D-Ribose 5-phosphate <=> D-Ribulose 5-phosphate (R01056, EC 5.3.1.6). Catalysed by ribose 5-phosphate isomerase A: rpiA (E4K63_05140).

Reaction sequence 2
1. Acetyl-CoA <=> Acetyl phosphate. Acetyl-CoA + Orthophosphate <=> CoA + Acetyl phosphate (R00230, EC 2.3.1.8). Catalysed by phosphate acetyltransferase: E4K63_07505.
2. Acetyl phosphate <=> Acetate. ATP + Acetate <=> ADP + Acetyl phosphate (R00315, EC 2.7.2.1). Catalysed by acetate kinase: E4K63_07500.

Reaction sequence 3 (genes listed for only part of it)
1. CO2 + D-Ribulose 1,5-bisphosphate <=> 3-Phospho-D-glycerate. Reaction R00024. No gene is listed for this step.
2. 3-Phospho-D-glycerate <=> 3-Phospho-D-glyceroyl phosphate. ATP + 3-Phospho-D-glycerate <=> ADP + 3-Phospho-D-glyceroyl phosphate (R01512, EC 2.7.2.3). Catalysed by phosphoglycerate kinase: E4K63_02025.
3. 3-Phospho-D-glyceroyl phosphate <=> D-Glyceraldehyde 3-phosphate. D-Glyceraldehyde 3-phosphate + Orthophosphate + NAD+ <=> 3-Phospho-D-glyceroyl phosphate + NADH + H+ (R01061, EC 1.2.1.12). Catalysed by glyceraldehyde 3-phosphate dehydrogenase (phosphorylating): gap (E4K63_02030).
4. D-Glyceraldehyde 3-phosphate <=> Glycerone phosphate (R01015, EC 5.3.1.1). Catalysed by triosephosphate isomerase (TIM): E4K63_07805.
5. D-Glyceraldehyde 3-phosphate + Glycerone phosphate <=> D-Fructose 1,6-bisphosphate. D-Fructose 1,6-bisphosphate <=> Glycerone phosphate + D-Glyceraldehyde 3-phosphate (R01068, EC 4.1.2.13). Catalysed by fructose-bisphosphate aldolase, class II: E4K63_02015.
6. D-Fructose 1,6-bisphosphate <=> D-Fructose 6-phosphate. D-Fructose 1,6-bisphosphate + H2O <=> D-Fructose 6-phosphate + Orthophosphate (R00762, EC 3.1.3.11). Catalysed by fructose-1,6-bisphosphatase II: glpX (E4K63_06910).
7. D-Fructose 6-phosphate + D-Glyceraldehyde 3-phosphate <=> D-Erythrose 4-phosphate + D-Xylulose 5-phosphate. Reaction R01067 (tkt), as in step 1 of reaction sequence 1.
8. D-Erythrose 4-phosphate + Glycerone phosphate <=> Sedoheptulose 1,7-bisphosphate. Sedoheptulose 1,7-bisphosphate <=> Glycerone phosphate + D-Erythrose 4-phosphate (R01829, EC 4.1.2.13). Catalysed by fructose-bisphosphate aldolase, class II: E4K63_02015.
9. From the product of step 7: D-Erythrose 4-phosphate + D-Fructose 6-phosphate <=> Sedoheptulose 7-phosphate + D-Glyceraldehyde 3-phosphate. Reaction R08575 (tal), as in step 2 of reaction sequence 1.
10. From the product of step 8: Sedoheptulose 1,7-bisphosphate <=> Sedoheptulose 7-phosphate. Reaction R01845. No gene is listed for this step.
11. Sedoheptulose 7-phosphate + D-Glyceraldehyde 3-phosphate <=> D-Ribose 5-phosphate + D-Xylulose 5-phosphate. Reaction R01641 (tkt), as in step 3 of reaction sequence 1.
12. D-Ribose 5-phosphate <=> D-Ribulose 5-phosphate. Reaction R01056 (rpiA), as in step 5 of reaction sequence 1.
13. From the product of step 11: D-Xylulose 5-phosphate <=> D-Ribulose 5-phosphate. Reaction R01529 (rpe), as in step 4 of reaction sequence 1.
14. D-Ribulose 5-phosphate <=> D-Ribulose 1,5-bisphosphate. Reaction R01523. No gene is listed for this step.

Reaction sequence 4 (genes listed for only part of it)
1. beta-D-Glucose 6-phosphate <=> D-Glucono-1,5-lactone 6-phosphate. Reaction R02736 or R10907. No gene is listed for this step.
2. D-Glucono-1,5-lactone 6-phosphate <=> 6-Phospho-D-gluconate. D-Glucono-1,5-lactone 6-phosphate + H2O <=> 6-Phospho-D-gluconate (R02035, EC 3.1.1.31). Catalysed by 6-phosphogluconolactonase: E4K63_00470.
3. 6-Phospho-D-gluconate <=> D-Ribulose 5-phosphate. Reaction R01528 or R10221. No gene is listed for this step.
4. D-Ribulose 5-phosphate <=> D-Xylulose 5-phosphate. Reaction R01529 (rpe), as in step 4 of reaction sequence 1.
5. From the product of step 3: D-Ribulose 5-phosphate <=> D-Ribose 5-phosphate. Reaction R01056 (rpiA), as in step 5 of reaction sequence 1.
6. D-Ribose 5-phosphate + D-Xylulose 5-phosphate <=> Sedoheptulose 7-phosphate + D-Glyceraldehyde 3-phosphate. Reaction R01641 (tkt), as in step 3 of reaction sequence 1.
7. Sedoheptulose 7-phosphate + D-Glyceraldehyde 3-phosphate <=> D-Erythrose 4-phosphate + D-Fructose 6-phosphate. Reaction R08575 (tal), as in step 2 of reaction sequence 1.
8. D-Erythrose 4-phosphate + D-Xylulose 5-phosphate <=> D-Fructose 6-phosphate + D-Glyceraldehyde 3-phosphate. Reaction R01067 (tkt), as in step 1 of reaction sequence 1.
9. D-Fructose 6-phosphate <=> alpha-D-Glucose 6-phosphate. alpha-D-Glucose 6-phosphate <=> D-Fructose 6-phosphate (R13199, EC 5.3.1.9). Catalysed by glucose-6-phosphate isomerase: E4K63_05355.
10. alpha-D-Glucose 6-phosphate <=> beta-D-Glucose 6-phosphate (R02739, EC 5.3.1.9). Catalysed by glucose-6-phosphate isomerase: E4K63_05355.

Reaction sequence 5 (genes listed for only part of it)
1. Acetyl-CoA <=> Pyruvate. Reaction R01196 or R10866. No gene is listed for this step.
2. Pyruvate <=> Phosphoenolpyruvate. ATP + Pyruvate + Orthophosphate <=> AMP + Phosphoenolpyruvate + Diphosphate (R00206, EC 2.7.9.1). Catalysed by pyruvate, orthophosphate dikinase: E4K63_00330.
3. Phosphoenolpyruvate <=> Oxaloacetate. Reaction R00345. No gene is listed for this step.
4. Oxaloacetate <=> (S)-Malate. (S)-Malate + NAD+ <=> Oxaloacetate + NADH + H+ (R00342, EC 1.1.1.37). Catalysed by malate dehydrogenase: mdh (E4K63_03580).
5. (S)-Malate <=> Fumarate. (S)-Malate <=> Fumarate + H2O (R01082, EC 4.2.1.2). Catalysed by fumarate hydratase, class I: E4K63_01035; fumarate hydratase, class II: E4K63_03455.
6. Fumarate <=> Succinate. Quinone + Succinate <=> Hydroquinone + Fumarate (R02164, EC 1.3.5.1). Catalysed by succinate dehydrogenase flavoprotein subunit: sdhA (E4K63_07835); succinate dehydrogenase iron-sulfur subunit: E4K63_07830; succinate dehydrogenase cytochrome b subunit: sdhC (E4K63_07845); succinate dehydrogenase membrane anchor subunit: sdhD (E4K63_07840).
7. Succinate <=> Succinyl-CoA. ATP + Succinate + CoA <=> ADP + Orthophosphate + Succinyl-CoA (R00405, EC 6.2.1.5). Catalysed by succinyl-CoA synthetase alpha subunit: sucD (E4K63_02645); succinyl-CoA synthetase beta subunit: sucC (E4K63_02650).
8. Succinyl-CoA <=> 2-Oxoglutarate. Reaction R01197. No gene is listed for this step.
9. 2-Oxoglutarate <=> Isocitrate. Isocitrate + NADP+ <=> 2-Oxoglutarate + CO2 + NADPH + H+ (R00267, EC 1.1.1.42). Catalysed by isocitrate dehydrogenase: E4K63_02135.
10. Isocitrate <=> cis-Aconitate. Isocitrate <=> cis-Aconitate + H2O (R01900, EC 4.2.1.3). Catalysed by aconitate hydratase A / 2-methylisocitrate dehydratase: acnA (E4K63_01075).
11. cis-Aconitate <=> Citrate. Citrate <=> cis-Aconitate + H2O (R01325, EC 4.2.1.3). Catalysed by aconitate hydratase A / 2-methylisocitrate dehydratase: acnA.
12. Citrate <=> (3S)-Citryl-CoA. Reaction R01322. No gene is listed for this step.
13. (3S)-Citryl-CoA <=> Oxaloacetate + Acetyl-CoA. Reaction R00354. No gene is listed for this step.

Reaction sequence 6 (genes listed for only part of it)
1. L-Aspartate <=> 4-Phospho-L-aspartate. ATP + L-Aspartate <=> ADP + 4-Phospho-L-aspartate (R00480, EC 2.7.2.4). Catalysed by aspartate kinase: E4K63_00675.
2. 4-Phospho-L-aspartate <=> L-Aspartate 4-semialdehyde. L-Aspartate 4-semialdehyde + Orthophosphate + NADP+ <=> 4-Phospho-L-aspartate + NADPH + H+ (R02291, EC 1.2.1.11). Catalysed by aspartate-semialdehyde dehydrogenase: asd (E4K63_00635).
3. L-Aspartate 4-semialdehyde <=> L-2,4-Diaminobutanoate. L-Glutamate + L-Aspartate 4-semialdehyde <=> 2-Oxoglutarate + L-2,4-Diaminobutanoate (R06977, EC 2.6.1.76). Catalysed by diaminobutyrate-2-oxoglutarate transaminase: E4K63_00670.
4. L-2,4-Diaminobutanoate <=> N(gamma)-Acetyldiaminobutyrate. Reaction R06978. No gene is listed for this step.
5. N(gamma)-Acetyldiaminobutyrate <=> Ectoine. Reaction R06979. No gene is listed for this step.

Further reactions
- Acetyl-CoA <=> Malonyl-CoA. ATP + Acetyl-CoA + HCO3- <=> ADP + Orthophosphate + Malonyl-CoA (R00742, EC 6.4.1.2). Catalysed by acetyl-CoA carboxylase, biotin carboxylase subunit: accC (E4K63_02560); acetyl-CoA carboxylase carboxyl transferase subunit alpha: E4K63_06715; acetyl-CoA carboxylase carboxyl transferase subunit beta: E4K63_07015; acetyl-CoA carboxylase biotin carboxyl carrier protein: E4K63_02565.
- (S)-3-Hydroxybutanoyl-CoA <=> Acetoacetyl-CoA. (S)-3-Hydroxybutanoyl-CoA + NAD+ <=> Acetoacetyl-CoA + NADH + H+ (R01975, EC 1.1.1.35). Catalysed by 3-hydroxyacyl-CoA dehydrogenase: E4K63_05905.
- Acetoacetyl-CoA <=> Acetyl-CoA. 2 Acetyl-CoA <=> CoA + Acetoacetyl-CoA (R00238, EC 2.3.1.16). Catalysed by acetyl-CoA acyltransferase: E4K63_05910.
- 4-Hydroxy-2-oxopentanoate <=> Pyruvate + Acetaldehyde. Acetaldehyde + Pyruvate <=> 4-Hydroxy-2-oxopentanoate (R00750, EC 4.1.3.39). Catalysed by 4-hydroxy 2-oxovalerate aldolase: E4K63_06395.
- Oxaloacetate + Acetyl-CoA <=> Citrate. Citrate + CoA <=> Acetyl-CoA + H2O + Oxaloacetate (R00351, EC 2.3.3.1). Catalysed by citrate synthase: E4K63_07850.
- Isocitrate <=> Oxalosuccinate. Isocitrate + NADP+ <=> Oxalosuccinate + NADPH + H+ (R01899, EC 1.1.1.42). Catalysed by isocitrate dehydrogenase: E4K63_02135.
- Oxalosuccinate <=> 2-Oxoglutarate. Oxalosuccinate <=> 2-Oxoglutarate + CO2 (R00268, EC 1.1.1.42). Catalysed by isocitrate dehydrogenase: E4K63_02135.
- 2-Oxoglutarate <=> L-Glutamate. L-Glutamate + NADP+ + H2O <=> 2-Oxoglutarate + Ammonia + NADPH + H+ (R00248, EC 1.4.1.4). Catalysed by glutamate dehydrogenase (NADP+): E4K63_06795.
- 5-Oxopentanoate <=> Glutarate. 5-Oxopentanoate + NAD+ + H2O <=> Glutarate + NADH + H+ (R02401, EC 1.2.1.20). Catalysed by succinate-semialdehyde dehydrogenase / glutarate-semialdehyde dehydrogenase: E4K63_07510.
- L-2-Aminoadipate 6-semialdehyde <=> L-2-Aminoadipate (R13037). Catalysed by L-aminoadipate-semialdehyde dehydrogenase: E4K63_03645.
- Glycine <=> L-Serine. 5,10-Methylenetetrahydrofolate + Glycine + H2O <=> Tetrahydrofolate + L-Serine (R00945, EC 2.1.2.1). Catalysed by glycine hydroxymethyltransferase: E4K63_05000.
- 2-Phospho-D-glycerate <=> Phosphoenolpyruvate. 2-Phospho-D-glycerate <=> Phosphoenolpyruvate + H2O (R00658, EC 4.2.1.11). Catalysed by enolase 1/2/3: E4K63_02760.
- 3-Oxoadipyl-CoA <=> Succinyl-CoA. Succinyl-CoA + Acetyl-CoA <=> CoA + 3-Oxoadipyl-CoA (R00829, EC 2.3.1.16). Catalysed by acetyl-CoA acyltransferase: E4K63_05910.
- Acetate <=> Acetyl-CoA. ATP + Acetate + CoA <=> AMP + Diphosphate + Acetyl-CoA (R00235, EC 6.2.1.1). Catalysed by acetyl-CoA synthetase: acs (E4K63_04850).
- 10-Formyltetrahydrofolate <=> 5,10-Methenyltetrahydrofolate. 5,10-Methenyltetrahydrofolate + H2O <=> 10-Formyltetrahydrofolate + H+ (R01655, EC 3.5.4.9). Catalysed by methylenetetrahydrofolate dehydrogenase (NADP+) / methenyltetrahydrofolate cyclohydrolase: folD (E4K63_02405).
- 5,10-Methenyltetrahydrofolate <=> 5,10-Methylenetetrahydrofolate. 5,10-Methylenetetrahydrofolate + NADP+ <=> 5,10-Methenyltetrahydrofolate + NADPH (R01220, EC 1.5.1.5). Catalysed by methylenetetrahydrofolate dehydrogenase (NADP+) / methenyltetrahydrofolate cyclohydrolase: folD.
- L-Lysine <=> Cadaverine. L-Lysine <=> Cadaverine + CO2 (R00462, EC 4.1.1.18). Catalysed by lysine decarboxylase: ldcC (E4K63_03290).
- (2R)-3-Sulfolactate <=> 3-Sulfopyruvate. (2R)-3-Sulfolactate + NAD+ <=> 3-Sulfopyruvate + NADH + H+ (R07136, EC 1.1.1.37). Catalysed by malate dehydrogenase: mdh.
- 2-Dehydro-3-deoxy-6-phospho-D-gluconate <=> Pyruvate + D-Glyceraldehyde 3-phosphate. 2-Dehydro-3-deoxy-6-phospho-D-gluconate <=> D-Glyceraldehyde 3-phosphate + Pyruvate (R05605, EC 4.1.2.14). Catalysed by 2-dehydro-3-deoxyphosphogluconate aldolase / (4S)-4-hydroxy-2-oxoglutarate aldolase: eda (E4K63_04195).
- Oxaloacetate <=> Phosphoenolpyruvate. ATP + Oxaloacetate <=> ADP + Phosphoenolpyruvate + CO2 (R00341, EC 4.1.1.49). Catalysed by phosphoenolpyruvate carboxykinase (ATP): E4K63_02080.
- Sulfate <=> Adenylyl sulfate. ATP + Sulfate <=> Diphosphate + Adenylyl sulfate (R00529, EC 2.7.7.4). Catalysed by sulfate adenylyltransferase subunit 1: cysN (E4K63_01480); sulfate adenylyltransferase subunit 2: cysD (E4K63_01490).
- Adenylyl sulfate <=> 3'-Phosphoadenylyl sulfate. ATP + Adenylyl sulfate <=> ADP + 3'-Phosphoadenylyl sulfate (R00509, EC 2.7.1.25). Catalysed by adenylylsulfate kinase: cysC (E4K63_01475).
- (Z)-But-2-ene-1,2,3-tricarboxylate <=> (2S,3R)-3-Hydroxybutane-1,2,3-tricarboxylate. (2S,3R)-3-Hydroxybutane-1,2,3-tricarboxylate <=> (Z)-But-2-ene-1,2,3-tricarboxylate + H2O (R04425, EC 4.2.1.99). Catalysed by aconitate hydratase A / 2-methylisocitrate dehydratase: acnA.
- Pyruvate <=> Phosphoenolpyruvate. ATP + Pyruvate <=> ADP + Phosphoenolpyruvate (R00200, EC 2.7.1.40). Catalysed by pyruvate kinase: pyk (E4K63_02020).
- Pyruvate <=> Acetyl-CoA. Pyruvate + CoA + NAD+ <=> Acetyl-CoA + CO2 + NADH + H+ (R00209, EC 1.2.1.104). Catalysed by pyruvate dehydrogenase E1 component: aceE (E4K63_06425); dihydrolipoyl dehydrogenase: lpdA (E4K63_06415); pyruvate dehydrogenase E2 component (dihydrolipoyllysine-residue acetyltransferase): aceF (E4K63_06420).
- Succinate semialdehyde <=> Succinate. Succinate semialdehyde + NAD+ + H2O <=> Succinate + NADH + H+ (R00713, EC 1.2.1.16). Catalysed by succinate-semialdehyde dehydrogenase / glutarate-semialdehyde dehydrogenase: E4K63_07510.
- Succinate semialdehyde <=> Succinate. Succinate semialdehyde + NADP+ + H2O <=> Succinate + NADPH + H+ (R00714, EC 1.2.1.16, 1.2.1.79). Catalysed by succinate-semialdehyde dehydrogenase / glutarate-semialdehyde dehydrogenase: E4K63_07510.
- 2-Oxoglutarate <=> Succinyl-CoA. 2-Oxoglutarate + CoA + NAD+ <=> Succinyl-CoA + CO2 + NADH + H+ (R08549, EC 1.2.1.105). Catalysed by 2-oxoglutarate dehydrogenase E1 component: E4K63_07825; dihydrolipoyl dehydrogenase: lpdA; 2-oxoglutarate dehydrogenase E2 component (dihydrolipoamide succinyltransferase): odhB (E4K63_07820).
- L-Glutamate <=> L-Glutamyl-tRNA(Glu). tRNA(Glu) + L-Glutamate + ATP <=> L-Glutamyl-tRNA(Glu) + Diphosphate + AMP (R05578, EC 6.1.1.17). Catalysed by glutamyl-tRNA synthetase: gltX (E4K63_00905).
- L-Glutamyl-tRNA(Glu) <=> (S)-4-Amino-5-oxopentanoate. L-Glutamyl-tRNA(Glu) + NADPH + H+ <=> (S)-4-Amino-5-oxopentanoate + tRNA(Glu) + NADP+ (R04109, EC 1.2.1.70). Catalysed by glutamyl-tRNA reductase: E4K63_01400.
- (S)-4-Amino-5-oxopentanoate <=> 5-Aminolevulinate. 5-Aminolevulinate <=> (S)-4-Amino-5-oxopentanoate (R02272, EC 5.4.3.8). Catalysed by glutamate-1-semialdehyde 2,1-aminomutase: hemL (E4K63_04330).
- 5-Aminolevulinate <=> Porphobilinogen. 2 5-Aminolevulinate <=> Porphobilinogen + 2 H2O (R00036, EC 4.2.1.24). Catalysed by porphobilinogen synthase: hemB (E4K63_02505).
- Porphobilinogen <=> Hydroxymethylbilane. 4 Porphobilinogen + H2O <=> Hydroxymethylbilane + 4 Ammonia (R00084, EC 2.5.1.61). Catalysed by hydroxymethylbilane synthase: hemC (E4K63_00060).
- Hydroxymethylbilane <=> Uroporphyrinogen III. Hydroxymethylbilane <=> Uroporphyrinogen III + H2O (R03165, EC 4.2.1.75). Catalysed by uroporphyrinogen-III synthase: E4K63_05650.
- 3-Phospho-D-glycerate <=> 3-Phosphonooxypyruvate. 3-Phospho-D-glycerate + NAD+ <=> 3-Phosphonooxypyruvate + NADH + H+ (R01513, EC 1.1.1.95). Catalysed by D-3-phosphoglycerate dehydrogenase / 2-oxoglutarate reductase: serA (E4K63_04735).
- D-Ribose 5-phosphate <=> 5-Phospho-alpha-D-ribose 1-diphosphate. ATP + D-Ribose 5-phosphate <=> AMP + 5-Phospho-alpha-D-ribose 1-diphosphate (R01049, EC 2.7.6.1). Catalysed by ribose-phosphate pyrophosphokinase: E4K63_04550.
- L-Serine <=> 5,10-Methylenetetrahydromethanopterin. L-Serine + 5,6,7,8-Tetrahydromethanopterin <=> 5,10-Methylenetetrahydromethanopterin + Glycine + H2O (R09099, EC 2.1.2.1). Catalysed by glycine hydroxymethyltransferase: E4K63_05000.
- 2-Phospho-D-glycerate <=> 3-Phospho-D-glycerate (R01518, EC 5.4.2.12). Catalysed by 2,3-bisphosphoglycerate-independent phosphoglycerate mutase: E4K63_05430.
- alpha-D-Glucose 6-phosphate <=> beta-D-Fructose 6-phosphate (R02740, EC 5.3.1.9). Catalysed by glucose-6-phosphate isomerase: E4K63_05355.
- L-2,4-Diaminobutanoate <=> 1,3-Diaminopropane. L-2,4-Diaminobutanoate <=> 1,3-Diaminopropane + CO2 (R07650, EC 4.1.1.86). Catalysed by L-2,4-diaminobutyrate decarboxylase: E4K63_00665.
- 3-Hydroxypimeloyl-CoA <=> 3-Oxopimeloyl-CoA. 3-Hydroxypimeloyl-CoA + NAD+ <=> 3-Oxopimeloyl-CoA + NADH + H+ (R05305, EC 1.1.1.35). Catalysed by 3-hydroxyacyl-CoA dehydrogenase: E4K63_05905.
- 3-Oxopimeloyl-CoA <=> Glutaryl-CoA. 3-Oxopimeloyl-CoA + CoA <=> Glutaryl-CoA + Acetyl-CoA (R05586, EC 2.3.1.16). Catalysed by acetyl-CoA acyltransferase: E4K63_05910.
- Ammonia <=> L-Glutamine. ATP + L-Glutamate + Ammonia <=> ADP + Orthophosphate + L-Glutamine (R00253, EC 6.3.1.2). Catalysed by glutamine synthetase: E4K63_00955.
- D-Glucose 1-phosphate <=> UDP-glucose. UTP + D-Glucose 1-phosphate <=> Diphosphate + UDP-glucose (R00289, EC 2.7.7.9). Catalysed by UTP--glucose-1-phosphate uridylyltransferase: galU (E4K63_04855).
- O-Phospho-L-serine <=> L-Serine. O-Phospho-L-serine + H2O <=> L-Serine + Orthophosphate (R00582, EC 3.1.3.3). Catalysed by phosphoserine phosphatase: E4K63_05275.
- (R)-Lactate <=> Pyruvate. (R)-Lactate + NAD+ <=> Pyruvate + NADH + H+ (R00704, EC 1.1.1.28). Catalysed by D-lactate dehydrogenase: E4K63_07425.
- D-Fructose 1-phosphate <=> Glycerone phosphate. D-Fructose 1-phosphate <=> Glycerone phosphate + D-Glyceraldehyde (R02568, EC 4.1.2.13). Catalysed by fructose-bisphosphate aldolase, class II: E4K63_02015.
- beta-D-Glucose <=> beta-D-Glucose 6-phosphate. ATP + beta-D-Glucose <=> ADP + beta-D-Glucose 6-phosphate (R01600, EC 2.7.1.2). Catalysed by glucokinase: glk (E4K63_01685).
- alpha-D-Glucose <=> alpha-D-Glucose 6-phosphate. ATP + alpha-D-Glucose <=> ADP + alpha-D-Glucose 6-phosphate (R01786, EC 2.7.1.2). Catalysed by glucokinase: glk.
- D-Glucose 1-phosphate <=> alpha-D-Glucose 6-phosphate (R00959, EC 5.4.2.2). Catalysed by phosphomannomutase / phosphoglucomutase: E4K63_06645.
- 7-Methyl-3-oxo-6-octenoyl-CoA <=> 5-Methylhex-4-enoyl-CoA + Acetyl-CoA. 7-Methyl-3-oxo-6-octenoyl-CoA + CoA <=> 5-Methylhex-4-enoyl-CoA + Acetyl-CoA (R08091, EC 2.3.1.16). Catalysed by acetyl-CoA acyltransferase: E4K63_05910.
- 5-Methyl-3-oxo-4-hexenoyl-CoA <=> 3-Methylcrotonyl-CoA. 5-Methyl-3-oxo-4-hexenoyl-CoA + CoA <=> 3-Methylcrotonyl-CoA + Acetyl-CoA (R08095, EC 2.3.1.16). Catalysed by acetyl-CoA acyltransferase: E4K63_05910.
- O-Phospho-L-serine <=> 3-Phosphonooxypyruvate. O-Phospho-L-serine + 2-Oxoglutarate <=> 3-Phosphonooxypyruvate + L-Glutamate (R04173, EC 2.6.1.52). Catalysed by phosphoserine aminotransferase: serC (E4K63_04935).
- Benzoylacetyl-CoA <=> Benzoyl-CoA. Benzoylacetyl-CoA + CoA <=> Benzoyl-CoA + Acetyl-CoA (R05506, EC 2.3.1.16). Catalysed by acetyl-CoA acyltransferase: E4K63_05910.
- 3,24-Dioxocholest-4-en-26-oyl-CoA <=> 3-Oxochol-4-en-24-oyl-CoA. 3,24-Dioxocholest-4-en-26-oyl-CoA + CoA <=> 3-Oxochol-4-en-24-oyl-CoA + Propanoyl-CoA (R13467, EC 2.3.1.16). Catalysed by acetyl-CoA acyltransferase: E4K63_05910.
- 3,22-Dioxochol-4-en-24-oyl-CoA <=> 3-Oxopregnene-20-carboxyl-CoA. 3,22-Dioxochol-4-en-24-oyl-CoA + CoA <=> 3-Oxopregnene-20-carboxyl-CoA + Acetyl-CoA (R13471, EC 2.3.1.16). Catalysed by acetyl-CoA acyltransferase: E4K63_05910.
- 3-[(3aS,4S,5R,7aS)-5-Hydroxy-7a-methyl-1-oxooctahydro-1H-inden-4-yl]-3-oxopropanoyl-CoA <=> (3aS,4S,5R,7aS)-5-Hydroxy-7a-methyl-1-oxooctahydro-1H-indene-4-carboxyl-CoA + Acetyl-CoA. 3-[(3aS,4S,5R,7aS)-5-Hydroxy-7a-methyl-1-oxooctahydro-1H-inden-4-yl]-3-oxopropanoyl-CoA + CoA <=> (3aS,4S,5R,7aS)-5-Hydroxy-7a-methyl-1-oxooctahydro-1H-indene-4-carboxyl-CoA + Acetyl-CoA (R13479, EC 2.3.1.16). Catalysed by acetyl-CoA acyltransferase: E4K63_05910.
- 9-Carboxy-6-methyl-3,7-dioxononanoyl-CoA <=> 7-Carboxy-4-methyl-5-oxoheptanoyl-CoA. 9-Carboxy-6-methyl-3,7-dioxononanoyl-CoA + CoA <=> 7-Carboxy-4-methyl-5-oxoheptanoyl-CoA + Acetyl-CoA (R13483, EC 2.3.1.16). Catalysed by acetyl-CoA acyltransferase: E4K63_05910.

Name of this pathway: Microbial metabolism in diverse environments - Allofrancisella inopinata
KEGG pathway aii01120
Class: Pathway map

Modules complete in this genome
- Pentose phosphate pathway, non-oxidative phase, fructose-6P => ribose-5P (M00007)
- Phosphate acetyltransferase-acetate kinase pathway, acetyl-CoA => acetate (M00579)

Related pathways
- Glycolysis / Gluconeogenesis; Citrate cycle (TCA cycle); Pentose phosphate pathway; Fructose and mannose metabolism; Ascorbate and aldarate metabolism; Purine metabolism; Glycine, serine and threonine metabolism; Lysine biosynthesis; Lysine degradation; Tyrosine metabolism; Phenylalanine metabolism; Benzoate degradation; Inositol phosphate metabolism; Pyruvate metabolism; Glyoxylate and dicarboxylate metabolism; Methane metabolism; Carbon fixation by Calvin cycle; Other carbon fixation pathways; Vitamin B6 metabolism; Nicotinate and nicotinamide metabolism; Pinene, camphor and geraniol degradation; Nitrogen metabolism; Sulfur metabolism
